A KEGG organism pathway
Organism: Pyrococcus furiosus COM1 (Prokaryotes > Archaea > Methanobacteriota > Pyrococcus)
The steps and any description are KEGG's general ones. This genome's genes are matched to them by orthology.

Reaction sequence 1:
Step 1: GTP => (8S)-3',8-Cyclo-7,8-dihydroguanosine 5'-triphosphate. GTP + S-Adenosyl-L-methionine + Reduced acceptor <=> (8S)-3',8-Cyclo-7,8-dihydroguanosine 5'-triphosphate + 5'-Deoxyadenosine + L-Methionine + Acceptor (R09394, EC 4.1.99.22). Catalysed by GTP 3',8-cyclase: moaA (PFC_07755).
Step 2: (8S)-3',8-Cyclo-7,8-dihydroguanosine 5'-triphosphate => Precursor Z. (8S)-3',8-Cyclo-7,8-dihydroguanosine 5'-triphosphate + H2O <=> Precursor Z + Diphosphate (R11372, EC 4.6.1.17). Catalysed by cyclic pyranopterin monophosphate synthase: PFC_09320.
Step 3: Precursor Z => Molybdopterin. Precursor Z + 2 Thiocarboxy-[sulfur-carrier protein] <=> Molybdopterin + 2 Sulfur-carrier protein (R09395, EC 2.8.1.12). Catalysed by molybdopterin synthase catalytic subunit: PFC_07705.
Step 4: Molybdopterin => Adenylated molybdopterin. ATP + Molybdopterin <=> Diphosphate + Adenylated molybdopterin (R09726, EC 2.7.7.75). Catalysed by molybdopterin adenylyltransferase: PFC_00905.
Step 5: Adenylated molybdopterin => Molybdoenzyme molybdenum cofactor. Adenylated molybdopterin + Molybdate <=> Molybdoenzyme molybdenum cofactor + AMP + H2O (R09735, EC 2.10.1.1). Catalysed by molybdopterin molybdotransferase: PFC_09675, PFC_01835.

Further reactions:
- 7,8-Dihydroneopterin 3'-triphosphate => 7,8-Dihydroneopterin. 7,8-Dihydroneopterin 3'-triphosphate + 3 H2O <=> 7,8-Dihydroneopterin + 3 Orthophosphate (R04620, EC 3.1.3.1). Catalysed by alkaline phosphatase: PFC_04250.
- 6-(Hydroxymethyl)-7,8-dihydropterin => 6-Hydroxymethyl-7,8-dihydropterin diphosphate. ATP + 6-(Hydroxymethyl)-7,8-dihydropterin <=> AMP + 6-Hydroxymethyl-7,8-dihydropterin diphosphate (R03503, EC 2.7.6.3). Catalysed by 2-amino-4-hydroxy-6-hydroxymethyldihydropteridine diphosphokinase: PFC_03870.
- 6-(Hydroxymethyl)-7,8-dihydropterin => Dihydropteroate. 6-(Hydroxymethyl)-7,8-dihydropterin + 4-Aminobenzoate <=> Dihydropteroate + H2O (R03066, EC 2.5.1.15). Catalysed by dihydropteroate synthase: PFC_05695.
- 6-Hydroxymethyl-7,8-dihydropterin diphosphate => Dihydropteroate. 6-Hydroxymethyl-7,8-dihydropterin diphosphate + 4-Aminobenzoate <=> Diphosphate + Dihydropteroate (R03067, EC 2.5.1.15). Catalysed by dihydropteroate synthase: PFC_05695.
- GTP => 2,5-Diamino-6-(5-phospho-D-ribosylamino)pyrimidin-4(3H)-one. GTP + 4 H2O <=> Formate + 2,5-Diamino-6-(5-phospho-D-ribosylamino)pyrimidin-4(3H)-one + 2 Orthophosphate (R00425, EC 3.5.4.25). Catalysed by 3,4-dihydroxy 2-butanone 4-phosphate synthase / GTP cyclohydrolase II: PFC_07875.
- 7,8-Dihydroneopterin 3'-triphosphate => 6-Carboxy-5,6,7,8-tetrahydropterin. 7,8-Dihydroneopterin 3'-triphosphate + H2O <=> 6-Carboxy-5,6,7,8-tetrahydropterin + Acetaldehyde + Triphosphate (R09959, EC 4.1.2.50). Catalysed by 6-pyruvoyltetrahydropterin/6-carboxytetrahydropterin synthase: PFC_00155.
- 6-Carboxy-5,6,7,8-tetrahydropterin => 7-Carboxy-7-carbaguanine. 6-Carboxy-5,6,7,8-tetrahydropterin <=> 7-Carboxy-7-carbaguanine + Ammonia (R10002, EC 4.3.99.3). Catalysed by 7-carboxy-7-deazaguanine synthase: PFC_05600.
- 7-Carboxy-7-carbaguanine => 7-Cyano-7-carbaguanine. 2 ATP + Ammonia + 7-Carboxy-7-carbaguanine <=> 2 AMP + 2 Diphosphate + 7-Cyano-7-carbaguanine (R09978, EC 6.3.4.20). Catalysed by 7-cyano-7-deazaguanine synthase: PFC_07965.
- 7,8-Dihydroneopterin 3'-triphosphate => 6-Pyruvoyltetrahydropterin. 7,8-Dihydroneopterin 3'-triphosphate <=> 6-Pyruvoyltetrahydropterin + Triphosphate (R04286, EC 4.2.3.12). Catalysed by 6-pyruvoyltetrahydropterin/6-carboxytetrahydropterin synthase: PFC_00155.
- GTP => 7,8-Dihydroneopterin 2',3'-cyclic phosphate. GTP + H2O <=> 7,8-Dihydroneopterin 2',3'-cyclic phosphate + Formate + Diphosphate (R10348, EC 3.5.4.39). Catalysed by GTP cyclohydrolase IV: PFC_09430.
- Dihydroneopterin phosphate => 6-(Hydroxymethyl)-7,8-dihydropterin. Dihydroneopterin phosphate <=> 6-(Hydroxymethyl)-7,8-dihydropterin + Glycolaldehyde phosphate (R11718, EC 4.1.2.59). Catalysed by dihydroneopterin phosphate aldolase: PFC_05605.
- 4-(beta-D-Ribofuranosyl)aniline 5'-phosphate + 6-Hydroxymethyl-7,8-dihydropterin diphosphate => N-[(7,8-Dihydropterin-6-yl)methyl]-4-(beta-D-ribofuranosyl)aniline 5'-phosphate. 6-Hydroxymethyl-7,8-dihydropterin diphosphate + 4-(beta-D-Ribofuranosyl)aniline 5'-phosphate <=> N-[(7,8-Dihydropterin-6-yl)methyl]-4-(beta-D-ribofuranosyl)aniline 5'-phosphate + Diphosphate (R10339, EC 2.5.1.105). Catalysed by 7,8-dihydropterin-6-yl-methyl-4-(beta-D-ribofuranosyl)aminobenzene 5'-phosphate synthase: PFC_08450.
- Molybdoenzyme molybdenum cofactor => Guanylyl molybdenum cofactor. Molybdoenzyme molybdenum cofactor + GTP <=> Guanylyl molybdenum cofactor + Diphosphate (R11581, EC 2.7.7.77). Catalysed by molybdenum cofactor guanylyltransferase: mobA (PFC_02230).
- 5-Phospho-alpha-D-ribose 1-diphosphate + 4-Hydroxybenzoate => 4-(beta-D-Ribofuranosyl)phenol 5'-phosphate. 5-Phospho-alpha-D-ribose 1-diphosphate + 4-Hydroxybenzoate <=> 4-(beta-D-Ribofuranosyl)phenol 5'-phosphate + CO2 + Diphosphate (R11102, EC 2.4.2.54). Catalysed by beta-ribofuranosylaminobenzene 5'-phosphate synthase: PFC_03735.

Name of this pathway: Folate biosynthesis - Pyrococcus furiosus COM1
KEGG pathway pfi00790
Class: Metabolism > Metabolism of cofactors and vitamins

Modules complete in this genome:
- Molybdenum cofactor biosynthesis, GTP => molybdenum cofactor (M00880)
